One subsystem of v4.1.2 (Halion1/dFBA-Y.lipo), a genome-scale metabolic model of Yarrowia lipolytica: 8 reactions and 4 genes.

1. 4-hydroxy-L-threonine synthase, EC 4.2.3.1
   H2O + 4-(phosphonooxy)-L-threonine → phosphate + 4-hydroxy-L-threonine  (cytoplasm)
   Genes: YALI0F23221g
   Evidence: PMID 8082795
   Note: Reaction included due to bidirectional BLAST with S. cerevisiae gene, added by getModelFromHomology

2. phosphoserine transaminase, EC 2.6.1.52
   3-phospho-hydroxypyruvate + L-glutamate → 2-oxoglutarate + 3-phospho-serine  (cytoplasm)
   Genes: YALI0F06468g
   Evidence: PMID 8017107
   Note: Reaction included due to orthology and bidirectional BLAST with S. cerevisiae gene, added by getModelFromHomology

3. pyridoxamine 5'-phosphate oxidase, EC 1.4.3.5
   H2O + oxygen + pyridoxamine 5'-phosphate → ammonium + hydrogen peroxide + pyridoxal 5'-phosphate  (cytoplasm)
   Genes: YALI0D14322g
   Note: Reaction included due to orthology and bidirectional BLAST with S. cerevisiae gene, added by getModelFromHomology

4. pyridoxine 5'-phosphate oxidase, EC 1.4.3.5
   oxygen + pyridoxine 5'-phosphate ⇌ hydrogen peroxide + pyridoxal 5'-phosphate  (cytoplasm)
   Genes: YALI0D14322g
   Note: Reaction included due to orthology and bidirectional BLAST with S. cerevisiae gene, added by getModelFromHomology

5. pyridoxine oxidase, EC 1.4.3.5
   oxygen + pyridoxine → hydrogen peroxide + pyridoxal  (cytoplasm)
   Genes: YALI0D14322g
   Note: Reaction included due to orthology and bidirectional BLAST with S. cerevisiae gene, added by getModelFromHomology

6. pyridoxal oxidase, EC 1.4.3.5
   ammonium + 2 H2O + 0.5 oxygen + pyridoxal → 2 hydrogen peroxide + pyridoxamine  (cytoplasm)
   Genes: YALI0D14322g
   Note: Reaction included due to orthology and bidirectional BLAST with S. cerevisiae gene, added by getModelFromHomology

7. threonine synthase, EC 4.2.3.1
   H2O + O-phospho-L-homoserine → L-threonine + phosphate  (cytoplasm)
   Genes: YALI0F23221g
   Evidence: PMID 8082795
   Note: Reaction included due to bidirectional BLAST with S. cerevisiae gene, added by getModelFromHomology

8. pyridoxine kinase, EC 2.7.1.35
   ATP + pyridoxine → ADP + H+ + pyridoxine 5'-phosphate  (cytoplasm)
   Genes: YALI0A08668g
   Note: Reaction included due to orthology and bidirectional BLAST with S. cerevisiae gene, added by getModelFromHomology

Subsystem: Vitamin B6 metabolism